Two-component system - Lactiplantibacillus plantarum ZJ316
KEGG pathway lpt02020
Organism: Lactiplantibacillus plantarum ZJ316 (Prokaryotes > Bacteria > Bacilli > Lactiplantibacillus)
The steps and any description are KEGG's general ones. This genome's genes are matched to them by orthology.
Class: Environmental Information Processing > Signal transduction

[Interactions and regulation (reference wiring, genes placed by orthology)]
  Orthophosphate is linked to hpk3 (relation type not given).
  hpk3 activates rrp3 by phosphorylation.
  hpk6 activates rrp6 by phosphorylation.
  hpk1 activates rrp1 by phosphorylation.
  hpk5 activates rrp5 by phosphorylation.
  pltK group (pltK, agrC, hpk9, lamK) activates pltR group (pltR, agrA, lamR, rrp8) by phosphorylation.

[Genes]
  hpk3 (zj316_0806): Two-component system histidine kinase, sensor protein, phosphate transport regulon [K07636; EC 2.7.13.3]
  rrp3 (zj316_0805): Two-component system response regulator,phosphate transport regulon [K07658]
  pstE (zj316_0807): Phosphate ABC transporter, substrate binding protein [K02040]
  pstF (zj316_0797): Phosphate ABC transporter, substrate binding protein [K02040]
  htrA (zj316_0262): Serine protease HtrA [K04771; EC 3.4.21.107]
  hpk1 (zj316_0258): Two-component system histidine protein kinase; sensor protein [K07652; EC 2.7.13.3]
  rrp1 (zj316_0257): Two-component system response regulator [K07668]
  dnaA (zj316_0228): Chromosomal replication initiator protein DnaA [K02313]
  dltA (zj316_1981): D-alanine--poly(phosphoribitol) ligase subunit 1 [K03367; EC 6.1.1.13]
  dltB (zj316_1980): D-alanyl transfer protein DltB [K03739]
  dltC2 (zj316_1453): D-alanine--poly(phosphoribitol) ligase subunit 2-2 [K14188; EC 6.1.1.13]
  dltC1 (zj316_1979): D-alanine--poly(phosphoribitol) ligase subunit 2-1 [K14188; EC 6.1.1.13]
  dltD (zj316_1978): Poly(Glycerophosphate chain) D-alanine transfer protein DltD [K03740]
  zj316_0759: Lysyl-tRNA synthetase (Class II) [K14205; EC 2.3.2.3]
  aad (zj316_0829): D-alanyl-D-alanine dipeptidase [K08641; EC 3.4.13.22]
  dacB (zj316_1060): Serine-type D-Ala-D-Ala carboxypeptidase [K07260; EC 3.4.17.14]
  hpk5 (zj316_1548): Two-component system histidine protein kinase; sensor protein [K18940; EC 2.7.13.3]
  rrp5 (zj316_1547): Two-component system response regulator [K18941]
  citC (zj316_1137): [citrate (Pro-3S)-lyase] ligase [K01910; EC 6.2.1.22]
  citD (zj316_1138): Citrate lyase acyl carrier protein [K01646]
  citE (zj316_1139): Citrate lyase, beta chain [K01644; EC 4.1.3.34]
  citF (zj316_1140): Citrate lyase, alpha chain [K01643; EC 2.8.3.10]
  citX (zj316_1150): Apo-citrate lyase phosphoribosyl-dephospho-CoA transferase [K05964; EC 2.7.7.61]
  citG (zj316_1128): putative 2-(5''-triphosphoribosyl)-3'-dephosphocoenzyme-A synthase [K05966; EC 2.4.2.52]
  mae (zj316_1136): Malic enzyme, NAD-dependent [K00027; EC 1.1.1.38]
  lrgA (zj316_3085): Murein hydrolase export protein [K05338]
  lrgB (zj316_3086): Murein hydrolase regulator [K05339]
  agrB (zj316_0184): Putative AgrB-like protein [K07813]
  pltK (zj316_1359): Two-component system histidine protein kinase; sensor protein [K07706; EC 2.7.13.3]
  agrC (zj316_0183): Accessory gene regulator protein C [K07706; EC 2.7.13.3]
  hpk9 (zj316_2921): Two-component system histidine protein kinase; sensor protein [K07706; EC 2.7.13.3]
  lamK (zj316_2944): Two-component system histidine protein kinase; sensor protein [K07706; EC 2.7.13.3]
  pltR (zj316_1360): Two-component system response regulator [K07707]
  agrA (zj316_0182): Response regulator; accesory gene regulator protein A [K07707]
  lamR (zj316_2943): Two-component system response regulator [K07707]
  rrp8 (zj316_2565): Two-component system response regulator [K07707]
  hpk6 (zj316_1927): Two-component system histidine protein kinase; sensor protein [K07778; EC 2.7.13.3]
  rrp6 (zj316_1926): Two-component system response regulator, LuxR family [K07693]
  glnA (zj316_1578): Glutamine synthetase [K01915; EC 6.3.1.2]
  rpoN (zj316_0844): DNA-directed RNA polymerase, sigma factor 54 [K03092]
  cydA (zj316_1159): Cytochrome D ubiquinol oxidase, subunit I [K00425; EC 7.1.1.7]
  cydB (zj316_1160): Cytochrome D ubiquinol oxidase, subunit II [K00426; EC 7.1.1.7]
  zj316_1201: UDP-N-acetylglucosamine 2-epimerase [K01791; EC 5.1.3.14]
